Pathway: Pyruvate metabolism - Enterobacter sp. SGAir0187
KEGG pathway lni00620
Organism: Enterobacter sp. SGAir0187 (Prokaryotes > Bacteria > Enterobacteria > Enterobacter)
Projected from a reference pathway through KEGG orthologs, so not all of it need apply to this organism.
Class: Metabolism > Carbohydrate metabolism

Pyruvate oxidation, pyruvate => acetyl-CoA (module M00307, complete in this genome)
(1) Pyruvate + Thiamin diphosphate => 2-(alpha-Hydroxyethyl)thiamine diphosphate. Pyruvate + Thiamin diphosphate <=> 2-(alpha-Hydroxyethyl)thiamine diphosphate + CO2 (R00014, EC 1.2.4.1). Catalysed by pyruvate dehydrogenase E1 component: aceE (CWR52_08440).
(2) 2-(alpha-Hydroxyethyl)thiamine diphosphate + Enzyme N6-(lipoyl)lysine <=> [Dihydrolipoyllysine-residue acetyltransferase] S-acetyldihydrolipoyllysine + Thiamin diphosphate (R03270, EC 1.2.4.1). Catalysed by pyruvate dehydrogenase E1 component: aceE.
(3) [Dihydrolipoyllysine-residue acetyltransferase] S-acetyldihydrolipoyllysine <=> Acetyl-CoA + Enzyme N6-(dihydrolipoyl)lysine. Acetyl-CoA + Enzyme N6-(dihydrolipoyl)lysine <=> CoA + [Dihydrolipoyllysine-residue acetyltransferase] S-acetyldihydrolipoyllysine (R02569, EC 2.3.1.12). Catalysed by pyruvate dehydrogenase E2 component (dihydrolipoyllysine-residue acetyltransferase): CWR52_08435.
* Alternative to steps 1-3: Pyruvate => Acetyl-CoA. Pyruvate + CoA + NAD+ <=> Acetyl-CoA + CO2 + NADH + H+ (R00209, EC 1.2.1.104). Catalysed by pyruvate dehydrogenase E1 component: aceE; dihydrolipoyl dehydrogenase: lpdA (CWR52_08430); pyruvate dehydrogenase E2 component (dihydrolipoyllysine-residue acetyltransferase): CWR52_08435. Alternatively: 2 Reduced ferredoxin + Acetyl-CoA + CO2 + 2 H+ <=> 2 Oxidized ferredoxin + Pyruvate + CoA (R01196, EC 1.2.7.1). Catalysed by pyruvate-ferredoxin/flavodoxin oxidoreductase: nifJ (CWR52_00195). Alternatively: Pyruvate + CoA + Oxidized flavodoxin <=> Acetyl-CoA + CO2 + Reduced flavodoxin (R10866, EC 1.2.8.1). Catalysed by pyruvate-ferredoxin/flavodoxin oxidoreductase: nifJ.
(4) Enzyme N6-(dihydrolipoyl)lysine <=> Enzyme N6-(lipoyl)lysine. Enzyme N6-(dihydrolipoyl)lysine + NAD+ <=> Enzyme N6-(lipoyl)lysine + NADH + H+ (R07618, EC 1.8.1.4). Catalysed by dihydrolipoyl dehydrogenase: lpdA.

Phosphate acetyltransferase-acetate kinase pathway, acetyl-CoA => acetate (module M00579, complete in this genome)
(1) Acetyl-CoA <=> Acetyl phosphate. Acetyl-CoA + Orthophosphate <=> CoA + Acetyl phosphate (R00230, EC 2.3.1.8). Catalysed by phosphate acetyltransferase: CWR52_19500.
(2) Acetyl phosphate <=> Acetate. ATP + Acetate <=> ADP + Acetyl phosphate (R00315, EC 2.7.2.1). Catalysed by acetate kinase: CWR52_19505.

CAM (Crassulacean acid metabolism), dark (module M00168, complete in this genome)
(1) Phosphoenolpyruvate + CO2 => Oxaloacetate. Orthophosphate + Oxaloacetate <=> H2O + Phosphoenolpyruvate + CO2 (R00345, EC 4.1.1.31). Catalysed by phosphoenolpyruvate carboxylase: CWR52_13215.
(2) Oxaloacetate <=> (S)-Malate. (S)-Malate + NAD+ <=> Oxaloacetate + NADH + H+ (R00342, EC 1.1.1.37). Catalysed by malate dehydrogenase: CWR52_14935.

Further reactions
* (S)-Malate <=> Pyruvate + CO2. (S)-Malate + NADP+ <=> Pyruvate + CO2 + NADPH + H+ (R00216, EC 1.1.1.40). Catalysed by malate dehydrogenase (oxaloacetate-decarboxylating)(NADP+): CWR52_18865.
* Pyruvate <=> Phosphoenolpyruvate. ATP + Pyruvate + H2O <=> AMP + Phosphoenolpyruvate + Orthophosphate (R00199, EC 2.7.9.2). Catalysed by pyruvate, water dikinase: CWR52_02900.
* Phosphoenolpyruvate => Pyruvate. ATP + Pyruvate <=> ADP + Phosphoenolpyruvate (R00200, EC 2.7.1.40). Catalysed by pyruvate kinase: pykF (CWR52_02690), pyk (CWR52_21520).
* Acetyl phosphate => Acetate. Acetyl phosphate + H2O <=> Acetate + Orthophosphate (R00317, EC 3.6.1.7). Catalysed by acylphosphatase: CWR52_04440.
* Acetyl-CoA + Formate <=> Pyruvate. Acetyl-CoA + Formate <=> CoA + Pyruvate (R00212, EC 2.3.1.54). Catalysed by formate C-acetyltransferase: pflB (CWR52_04760), pflB (CWR52_15520).
* Acetate <=> Acetyl adenylate. ATP + Acetate <=> Diphosphate + Acetyl adenylate (R00316, EC 6.2.1.1). Catalysed by acetyl-CoA synthetase: acs (CWR52_10835).
* Acetyl adenylate <=> Acetyl-CoA. Acetyl adenylate + CoA <=> AMP + Acetyl-CoA (R00236, EC 6.2.1.1). Catalysed by acetyl-CoA synthetase: acs.
* Acetyl-CoA => Acetoacetyl-CoA. 2 Acetyl-CoA <=> CoA + Acetoacetyl-CoA (R00238, EC 2.3.1.9). Catalysed by acetyl-CoA C-acetyltransferase: CWR52_02960, CWR52_16855.
* Acetyl-CoA => (S)-Malate. (S)-Malate + CoA <=> Acetyl-CoA + H2O + Glyoxylate (R00472, EC 2.3.3.9). Catalysed by malate synthase: CWR52_11345.
* (S)-Malate <=> Pyruvate. (S)-Malate + NAD+ <=> Pyruvate + CO2 + NADH + H+ (R00214, EC 1.1.1.38). Catalysed by malate dehydrogenase (oxaloacetate-decarboxylating): CWR52_00425, CWR52_00705.
* Pyruvate => Acetate. Pyruvate + Ubiquinone + H2O <=> Acetate + Ubiquinol + CO2 (R03145, EC 1.2.5.1). Catalysed by pyruvate dehydrogenase (quinone): CWR52_04920.
* Acetyl-CoA => Malonyl-CoA. ATP + Acetyl-CoA + HCO3- <=> ADP + Orthophosphate + Malonyl-CoA (R00742, EC 6.4.1.2). Catalysed by acetyl-CoA carboxylase, biotin carboxylase subunit: accC (CWR52_14810); acetyl-CoA carboxylase carboxyl transferase subunit alpha: accA (CWR52_08045); acetyl-CoA carboxylase carboxyl transferase subunit beta: accD (CWR52_19380); acetyl-CoA carboxylase biotin carboxyl carrier protein: CWR52_14815.
* Acetyl-CoA => alpha-Isopropylmalate. alpha-Isopropylmalate + CoA <=> Acetyl-CoA + 3-Methyl-2-oxobutanoic acid + H2O (R01213, EC 2.3.3.13). Catalysed by 2-isopropylmalate synthase: CWR52_08640, leuA (CWR52_17620).
* Pyruvate <=> (R)-Lactate. (R)-Lactate + Quinone <=> Pyruvate + Hydroquinone (R11591, EC 1.1.5.12). Catalysed by D-lactate dehydrogenase (quinone): CWR52_20080.
* (R)-Lactate <=> Pyruvate. (R)-Lactate + NAD+ <=> Pyruvate + NADH + H+ (R00704, EC 1.1.1.28). Catalysed by D-lactate dehydrogenase (quinone): CWR52_20080; D-lactate dehydrogenase: CWR52_01900.
* Oxaloacetate <=> Phosphoenolpyruvate. ATP + Oxaloacetate <=> ADP + Phosphoenolpyruvate + CO2 (R00341, EC 4.1.1.49). Catalysed by phosphoenolpyruvate carboxykinase (ATP): pckA (CWR52_14160).
* Phosphoenolpyruvate => Pyruvate. Nucleoside triphosphate + Pyruvate <=> NDP + Phosphoenolpyruvate (R02320, EC 2.7.1.40). Catalysed by pyruvate kinase: pykF, pyk.
* (S)-Malate <=> Fumarate. (S)-Malate <=> Fumarate + H2O (R01082, EC 4.2.1.2). Catalysed by fumarate hydratase D: fumD (CWR52_02660); fumarate hydratase, class I: CWR52_02355, CWR52_20835; fumarate hydratase, class II: fumC (CWR52_02350).
* Fumarate => Succinate. Quinone + Succinate <=> Hydroquinone + Fumarate (R02164, EC 1.3.5.1). Catalysed by succinate dehydrogenase flavoprotein subunit: CWR52_10495; succinate dehydrogenase iron-sulfur subunit: CWR52_10500; succinate dehydrogenase subunit C: frdC (CWR52_10505); succinate dehydrogenase subunit D: frdD (CWR52_10510).
* (S)-Malate <=> Oxaloacetate. (S)-Malate + FAD <=> Oxaloacetate + FADH2 (R01257, EC 1.1.5.4). Catalysed by malate dehydrogenase (quinone): mqo (CWR52_19770).
* Ethanol <=> Acetaldehyde. Ethanol + NADP+ <=> Acetaldehyde + NADPH + H+ (R00746, EC 1.1.1.2). Catalysed by alcohol/geraniol dehydrogenase (NADP+): CWR52_15050.
* Acetaldehyde <=> Acetyl-CoA. Acetaldehyde + CoA + NAD+ <=> Acetyl-CoA + NADH + H+ (R00228, EC 1.2.1.10). Catalysed by acetaldehyde dehydrogenase / alcohol dehydrogenase: CWR52_22305.
* Acetaldehyde <=> Acetate. Acetaldehyde + NAD+ + H2O <=> Acetate + NADH + H+ (R00710, EC 1.2.1.3). Catalysed by aldehyde dehydrogenase (NAD+): CWR52_09385.
* Acetaldehyde <=> Acetate. Acetaldehyde + NADP+ + H2O <=> Acetate + NADPH + H+ (R00711, EC 1.2.1.-). Catalysed by aldehyde dehydrogenase: CWR52_11830.
* Ethanol <=> Acetaldehyde. Ethanol + NAD+ <=> Acetaldehyde + NADH + H+ (R00754, EC 1.1.1.1). Catalysed by S-(hydroxymethyl)glutathione dehydrogenase / alcohol dehydrogenase: CWR52_01435; acetaldehyde dehydrogenase / alcohol dehydrogenase: CWR52_22305; alcohol dehydrogenase, propanol-preferring: adhP (CWR52_00695); alcohol dehydrogenase: fucO (CWR52_12965).
* (R)-S-Lactoylglutathione => (R)-Lactate. (R)-S-Lactoylglutathione + H2O <=> Glutathione + (R)-Lactate (R01736, EC 3.1.2.6). Catalysed by hydroxyacylglutathione hydrolase: CWR52_04645, CWR52_07905.
* (R)-Lactaldehyde <=> Methylglyoxal. (R)-Lactaldehyde + NAD+ <=> Methylglyoxal + NADH + H+ (R02527, EC 1.1.1.79). Catalysed by glyoxylate/hydroxypyruvate reductase: ghrA (CWR52_03970).
* (R)-S-Lactoylglutathione <=> Methylglyoxal. (R)-S-Lactoylglutathione <=> Glutathione + Methylglyoxal (R02530, EC 4.4.1.5). Catalysed by lactoylglutathione lyase: CWR52_00165, CWR52_02540, CWR52_23260.

Other genes on the map
* CWR52_11890: alpha-hydroxy-acid oxidizing protein [K29125; EC 1.1.5.15]
* ghrB (CWR52_11630): glyoxylate/hydroxypyruvate reductase GhrB [K00090; EC 1.1.1.79, 1.1.1.81, 1.1.1.215]
* CWR52_21810: fumarylacetoacetate hydrolase family protein [K29029; EC 5.3.2.2]

Modules complete in this genome
* Phosphate acetyltransferase-acetate kinase pathway, acetyl-CoA => acetate (M00579)
* CAM (Crassulacean acid metabolism), dark (M00168)
* Pyruvate oxidation, pyruvate => acetyl-CoA (M00307)
